Cardiolipin Biosynthesis CL(18:2(9Z,12Z)/18:1(9Z)/18:1(11Z)/16:1(9Z)) (SMP0029365, PW030242)

Organism: Homo sapiens
Category: Metabolite Pathway / Metabolic

Summary:
Cardiolipin (CL) is an important component of the inner mitochondrial membrane where it constitutes about 20% of the total lipid composition. It is essential for the optimal function of numerous enzymes that are involved in mitochondrial energy metabolism. (Wikipedia) Cardiolipin biosynthesis occurs mainly in the mitochondria, but there also exists an alternative synthesis route for CDP-diacylglycerol that takes place in the endoplasmic reticulum. This second route may supplement this pathway. All membrane-localized enzymes are coloured dark green in the image. First, dihydroxyacetone phosphate (or glycerone phosphate) from glycolysis is used by the cytosolic enzyme glycerol-3-phosphate dehydrogenase [NAD(+)] to synthesize sn-glycerol 3-phosphate. Second, the mitochondrial outer membrane enzyme glycerol-3-phosphate acyltransferase esterifies an acyl-group to the sn-1 position of sn-glycerol 3-phosphate to form 1-acyl-sn-glycerol 3-phosphate (lysophosphatidic acid or LPA). Third, the enzyme 1-acyl-sn-glycerol-3-phosphate acyltransferase converts LPA into phosphatidic acid (PA or 1,2-diacyl-sn-glycerol 3-phosphate) by esterifying an acyl-group to the sn-2 position of the glycerol backbone. PA is then transferred to the inner mitochondrial membrane to continue cardiolipin synthesis. Fourth, magnesium-dependent phosphatidate cytidylyltransferase catalyzes the conversion of PA into CDP-diacylglycerol. Fifth, CDP-diacylglycerol--glycerol-3-phosphate 3-phosphatidyltransferase synthesizes phosphatidylglycerophosphate (PGP). Sixth, phosphatidylglycerophosphatase and protein-tyrosine phosphatase dephosphorylates PGP to form phosphatidylglycerol (PG). Last, cardiolipin synthase catalyzes the synthesis of cardiolipin by transferring a phosphatidyl group from a second CDP-diacylglycerol to PG. It requires a divalent metal cation cofactor.

Steps:
1. NADH + Dihydroxyacetone phosphate + Hydrogen Ion => NAD + Glycerol 3-phosphate; catalyst: Glycerol-3-phosphate dehydrogenase [NAD(+)], cytoplasmic (GPD1)
2. Linoleoyl-CoA + Glycerol 3-phosphate => Coenzyme A + LPA(18:2(9Z,12Z)/0:0); catalyst: Glycerol-3-phosphate acyltransferase 1, mitochondrial (GPAM)
3. Oleoyl-CoA + LPA(18:2(9Z,12Z)/0:0) => Coenzyme A + PA(18:2(9Z,12Z)/18:1(9Z)); catalyst: 1-acyl-sn-glycerol-3-phosphate acyltransferase epsilon (AGPAT5)
4. Cytidine triphosphate + PA(18:2(9Z,12Z)/18:1(9Z)) => CDP-DG(18:2(9Z,12Z)/18:1(9Z)) + Pyrophosphate; catalyst: Phosphatidate cytidylyltransferase 2 (CDS2); EC 2.7.7.41
5. CDP-DG(18:2(9Z,12Z)/18:1(9Z)) + Glycerol 3-phosphate => Cytidine monophosphate + PGP(18:2(9Z,12Z)/18:1(9Z)); catalyst: CDP-diacylglycerol--glycerol-3-phosphate 3-phosphatidyltransferase, mitochondrial (PGS1); EC 2.7.8.5
6. Water + PGP(18:2(9Z,12Z)/18:1(9Z)) => PG(18:2(9Z,12Z)/18:1(9Z)) + Phosphate; catalyst: Phosphatidylglycerophosphatase and protein-tyrosine phosphatase 1 (PTPMT1)
7. PG(18:2(9Z,12Z)/18:1(9Z)) + CDP-DG(18:1(11Z)/16:1(9Z)) => Cytidine monophosphate + CL(18:2(9Z,12Z)/18:1(9Z)/18:1(11Z)/16:1(9Z)); catalyst: Cardiolipin synthase (CRLS1)

Linked pathways:
Glycolysis via Dihydroxyacetone phosphate

Proteins:
Phosphatidate cytidylyltransferase 2 (CDS2, O95674); Cardiolipin synthase (CRLS1, Q9UJA2); CDP-diacylglycerol--glycerol-3-phosphate 3-phosphatidyltransferase, mitochondrial (PGS1, Q32NB8); Glycerol-3-phosphate acyltransferase 1, mitochondrial (GPAM, Q9HCL2); Glycerol-3-phosphate dehydrogenase [NAD(+)], cytoplasmic (GPD1, P21695); Phosphatidylglycerophosphatase and protein-tyrosine phosphatase 1 (PTPMT1, Q8WUK0); 1-acyl-sn-glycerol-3-phosphate acyltransferase epsilon (AGPAT5, Q9NUQ2)

Metabolites:
CDP-DG(18:1(11Z)/16:1(9Z)); CDP-DG(18:2(9Z,12Z)/18:1(9Z)); CL(18:2(9Z,12Z)/18:1(9Z)/18:1(11Z)/16:1(9Z)); Coenzyme A; Cytidine monophosphate; Cytidine triphosphate; Dihydroxyacetone phosphate; Glycerol 3-phosphate; Hydrogen Ion; LPA(18:2(9Z,12Z)/0:0); Linoleoyl-CoA; NAD; NADH; Oleoyl-CoA; PA(18:2(9Z,12Z)/18:1(9Z)); PG(18:2(9Z,12Z)/18:1(9Z)); PGP(18:2(9Z,12Z)/18:1(9Z)); Phosphate; Pyrophosphate; Water

References:
PMID 16678169, PMID 21173190, PMID 22409430, PMID 18238778, PMID 16460752, PMID 24549054, PMID 7772607, PMID 14702039, PMID 17974005